One subsystem of AGORA2 Vibrio mimicus SX 4, a genome-scale metabolic model of Vibrio mimicus SX 4, version 2.01: 35 reactions and 69 genes.

- Water + Salicin 6-phosphate -> 2-(Hydroxymethyl)phenol + D-Glucose 6-phosphate in the cytosol. 6-phospho-beta-glucosidase (EC 3.2.1.86), encoded by SX4_RS14790 or WP_001051918.1 or SX4_RS05180 or WP_000167740.1.
- D-Glucose 6-phosphate <-> beta-D-glucose 6-phosphate in the cytosol. alpha-D-Glucose 6-phosphate ketol-isomerase (EC 5.3.1.9), encoded by SX4_RS00195 or WP_000916647.1.
- beta-D-glucose 6-phosphate <-> D-Fructose 6-phosphate in the cytosol. beta-D-Glucose 6-phosphate ketol-isomerase (EC 5.3.1.9), encoded by WP_000916647.1 or SX4_RS00195.
- ATP + D-Fructose 6-phosphate -> ADP + D-Fructose 1,6-bisphosphate + proton in the cytosol. Phosphofructokinase (EC 2.7.1.11), encoded by WP_000640687.1 or SX4_RS07635.
- D-Fructose 1,6-bisphosphate <-> Dihydroxyacetone phosphate + Glyceraldehyde 3-phosphate in the cytosol. Fructose-Bisphosphate Aldolase (EC 4.1.2.13), encoded by SX4_RS00310.
- Dihydroxyacetone phosphate <-> Glyceraldehyde 3-phosphate in the cytosol. Triose-Phosphate Isomerase (EC 5.3.1.1), encoded by SX4_RS07550.
- Glyceraldehyde 3-phosphate + Nicotinamide adenine dinucleotide + hydrogenphosphate <-> 3-Phospho-D-glyceroyl phosphate + proton + Nicotinamide adenine dinucleotide - reduced in the cytosol. Glyceraldehyde-3-Phosphate Dehydrogenase (EC 1.2.1.12, 1.2.1.59), encoded by SX4_RS13520 or SX4_RS17235.
- 3-Phospho-D-glyceroyl phosphate + Water -> 3-Phospho-D-glycerate + proton + hydrogenphosphate in the cytosol. Acylphosphatase (EC 3.6.1.7), encoded by SX4_RS03915.
- 3-Phospho-D-glycerate + ATP <-> 3-Phospho-D-glyceroyl phosphate + ADP in the cytosol. Phosphoglycerate Kinase (EC 2.7.2.3), encoded by DYA86_RS11085 or SX4_RS00305.
- Glyceraldehyde 3-phosphate + Nicotinamide adenine dinucleotide phosphate + hydrogenphosphate <-> 3-Phospho-D-glyceroyl phosphate + proton + Nicotinamide adenine dinucleotide phosphate - reduced in the cytosol. D-Glyceraldehyde-3-phosphate:NADP+ oxidoreductase(phosphorylating) (EC 1.2.1.13, 1.2.1.59), encoded by SX4_RS02395 or (SX4_RS01055 or SX4_RS04205 or SX4_RS18345).
- D-Glycerate 2-phosphate <-> 3-Phospho-D-glycerate in the cytosol. Phosphoglycerate Mutase (EC 5.4.2.1, 5.4.2.11, 5.4.2.12), encoded by WP_000162567.1 or (SX4_RS00720 or gpmM).
- D-Fructose 1,6-bisphosphate + Water -> D-Fructose 6-phosphate + hydrogenphosphate in the cytosol. Fructose-Bisphosphatase (EC 3.1.3.11), encoded by SX4_RS07630 or SX4_RS06970 or SX4_RS13860.
- D-Glucose 6-phosphate <-> D-Fructose 6-phosphate in the cytosol. Glucose-6-Phosphate Isomerase (EC 5.3.1.9), encoded by SX4_RS00195 or WP_000916647.1.
- D-Glucose 1-phosphate <-> D-Glucose 6-phosphate in the cytosol. Phosphoglucomutase (EC 5.4.2.2, 5.4.2.5, 5.4.2.8), encoded by WP_001088331.1 or SX4_RS16740.
- Water + Salicin 6-phosphate -> 2-(Hydroxymethyl)phenol + beta-D-glucose 6-phosphate in the cytosol. Salicin 6 phosphate glucohydrolase (EC 3.2.1.86), encoded by (SX4_RS14790 or WP_000167740.1 or SX4_RS05180 or WP_001051918.1) or (WP_000167740.1 or WP_001051918.1 or SX4_RS05180 or SX4_RS14790).
- Arbutin 6-phosphate + Water -> D-Glucose 6-phosphate + Hydroquinone in the cytosol. Arbutin 6-phosphate glucohydrolase (EC 3.2.1.86), encoded by WP_001051918.1 or SX4_RS05180 or WP_000167740.1 or SX4_RS14790.
- Arbutin 6-phosphate + Water -> beta-D-glucose 6-phosphate + Hydroquinone in the cytosol. Arbutin 6-phosphate glucohydrolase (EC 3.2.1.86), encoded by (WP_000167740.1 or WP_001051918.1 or SX4_RS05180 or SX4_RS14790) or (SX4_RS05180 or WP_001051918.1 or WP_000167740.1 or SX4_RS14790).
- Ethanol + Nicotinamide adenine dinucleotide <-> Acetaldehyde + proton + Nicotinamide adenine dinucleotide - reduced in the cytosol. alcohol dehydrogenase (ethanol) (EC 1.1.1.1, 1.1.1.71), encoded by (SX4_RS17065 or WP_000486148.1 or SX4_RS01240 or yiaY or WP_000383608.1) or (SX4_RS01240 or SX4_RS17065 or WP_000486148.1 or WP_000383608.1 or yiaY).
- Acetaldehyde + Water + Nicotinamide adenine dinucleotide -> Acetate + 2 proton + Nicotinamide adenine dinucleotide - reduced in the cytosol. Aldehyde Dehydrogenase (Acetaldehyde, NAD) (EC 1.2.1.3, 1.2.1.5), encoded by SX4_RS04135 or exaC or SX4_RS05745 or SX4_RS10625 or WP_001048123.1 or WP_000192825.1.
- Acetate + ATP + Coenzyme A -> Acetyl-CoA + AMP + Diphosphate in the cytosol. Acetyl Coenzyme A Synthetase (EC 6.2.1.1), encoded by WP_001287258.1 or SX4_RS04275.
- S-Acetyldihydrolipoamide + Coenzyme A <-> Acetyl-CoA + dihydrolipoamide in the cytosol. pyruvate dehydrogenase (dihydrolipoamide) reversible (EC 2.3.1.12), encoded by SX4_RS15265.
- dihydrolipoamide + Nicotinamide adenine dinucleotide -> proton + lipoamide + Nicotinamide adenine dinucleotide - reduced in the cytosol. pyruvate dehydrogenase (dihydrolipoamide dehydrogenase) (EC 1.8.1.4), encoded by (SX4_RS07420 or WP_001080397.1) or SX4_RS15270.
- D-Glyceraldehyde + Water + Nicotinamide adenine dinucleotide -> D-glycerate + 2 proton + Nicotinamide adenine dinucleotide - reduced in the cytosol. aldehyde dehydrogenase D glyceraldehyde NAD, encoded by SX4_RS10625 or WP_000192825.1 or WP_001048123.1 or SX4_RS05745 or exaC or SX4_RS04135.
- 6-Phospho-beta-D-glucosyl-(1,4)-D-glucose + Water -> D-Glucose 6-phosphate + D-glucose in the cytosol. 6-phospho-beta-glucosidase (EC 3.2.1.86), encoded by (SX4_RS14790 or WP_001051918.1 or SX4_RS05180 or WP_000167740.1) or (WP_000167740.1 or SX4_RS05180 or WP_001051918.1 or SX4_RS14790).
- beta D-glucose <-> D-glucose in the cytosol. aldose 1-epimerase (glucose), reversible (EC 5.1.3.3), encoded by SX4_RS05035.
- ATP + D-glucose -> ADP + D-Glucose 6-phosphate + proton in the cytosol. Hexokinase (D-Glucose:ATP) (EC 2.7.1.1, 2.7.1.2), no gene assigned.
- D-Glycerate 2-phosphate <-> Water + Phosphoenolpyruvate in the cytosol. Enolase (EC 4.2.1.11), encoded by (SX4_RS15075 or WP_000036741.1) or (WP_001215212.1 or SX4_RS17365).
- ADP + proton + Phosphoenolpyruvate -> ATP + Pyruvate in the cytosol. Pyruvate Kinase (EC 2.7.1.40), encoded by WP_000099576.1 or WP_000335350.1 or SX4_RS17180 or SX4_RS00335 or SX4_RS08565 or WP_000751461.1.
- L-lactate + Nicotinamide adenine dinucleotide <-> proton + Nicotinamide adenine dinucleotide - reduced + Pyruvate in the cytosol. L-Lactate Dehydrogenase (EC 1.1.1.27), encoded by SX4_RS10900 or SX4_RS10900.
- ATP + Water + Pyruvate -> AMP + 2 proton + Phosphoenolpyruvate + hydrogenphosphate in the cytosol. phosphoenolpyruvate synthase (EC 2.7.9.2), encoded by WP_001171493.1 or SX4_RS10885.
- ATP + D-Fructose 1-phosphate -> ADP + D-Fructose 1,6-bisphosphate + proton in the cytosol. fructose-1-phosphate kinase (EC 2.7.1.56), encoded by ((WP_000182756.1 or SX4_RS02260) and unknown gene) or (WP_001292226.1 or SX4_RS05030).
- ATP + D-Glucose 1-phosphate + proton -> ADP alpha-D-glucoside(2-) + Diphosphate in the cytosol. glucose-1-phosphate adenylyltransferase (EC 2.7.7.27), encoded by unknown gene and (WP_000929352.1 or SX4_RS18405 or SX4_RS08605 or WP_001154332.1).
- 3-Phospho-D-erythronate <-> Water + Phosphoenol-4-deoxy-3-tetrulosonate in the cytosol. 3-Phospho-D-erythronate hydro-lyase, encoded by SX4_RS17365 or WP_001215212.1.
- GTP + Oxaloacetate -> Carbon dioxide + GDP + Phosphoenolpyruvate in the cytosol. Phosphoenolpyruvate Carboxykinase (GTP) (EC 4.1.1.32), encoded by SX4_RS04695 or WP_032470634.1.
- ATP + D-Tagatose 6-phosphate -> ADP + proton + D-Tagatose 1,6-biphosphate in the cytosol. Phosphofructokinase (EC 2.7.1.11), encoded by (unknown gene and (WP_000182756.1 or SX4_RS02260)) or (WP_000640687.1 or SX4_RS07635) or WP_000581239.1 or (WP_001292226.1 or SX4_RS05030).

Genes: SX4_RS14790, WP_001051918.1, SX4_RS05180, WP_000167740.1, WP_001287258.1, SX4_RS04275, SX4_RS03915, SX4_RS17065, WP_000486148.1, SX4_RS01240, yiaY, WP_000383608.1, SX4_RS04135, exaC, SX4_RS05745, SX4_RS10625, WP_001048123.1, WP_000192825.1, SX4_RS15075, WP_000036741.1, WP_001215212.1, SX4_RS17365, SX4_RS00310, SX4_RS07630, SX4_RS06970, SX4_RS13860, WP_000182756.1, SX4_RS02260, WP_001292226.1, SX4_RS05030, SX4_RS00195, WP_000916647.1, SX4_RS05035, SX4_RS13520, SX4_RS17235, SX4_RS02395, SX4_RS01055, SX4_RS04205, SX4_RS18345, WP_000929352.1, SX4_RS18405, SX4_RS08605, WP_001154332.1, SX4_RS10900, SX4_RS15265, SX4_RS07420, WP_001080397.1, SX4_RS15270, SX4_RS04695, WP_032470634.1, WP_000640687.1, SX4_RS07635, WP_000581239.1, DYA86_RS11085, SX4_RS00305, WP_000162567.1, SX4_RS00720, gpmM, WP_001088331.1, SX4_RS16740, WP_001171493.1, SX4_RS10885, WP_000099576.1, WP_000335350.1, SX4_RS17180, SX4_RS00335, SX4_RS08565, WP_000751461.1, SX4_RS07550

Subsystem: Glycolysis/gluconeogenesis